Pathway: C5-Branched dibasic acid metabolism - Ruegeria sp. AD91A
KEGG pathway rua00660
Organism: Ruegeria sp. AD91A (Prokaryotes > Bacteria > Alphaproteobacteria > Ruegeria)
Projected from a reference pathway through KEGG orthologs, so not all of it need apply to this organism.
Class: Metabolism > Carbohydrate metabolism

## Isoleucine biosynthesis, pyruvate => 2-oxobutanoate (module M00535, partly present)
(1) Pyruvate => (R)-2-Methylmalate. Reaction R07399. No gene is listed for this step.
(2) (R)-2-Methylmalate <=> 2-Methylmaleate. (R)-2-Methylmalate <=> 2-Methylmaleate + H2O (R03896, EC 4.2.1.35). Catalysed by 3-isopropylmalate/(R)-2-methylmalate dehydratase large subunit: leuC (D1823_14135); 3-isopropylmalate/(R)-2-methylmalate dehydratase small subunit: leuD (D1823_14145).
(3) 2-Methylmaleate <=> D-erythro-3-Methylmalate. 2-Methylmaleate + H2O <=> D-erythro-3-Methylmalate (R03898, EC 4.2.1.35). Catalysed by 3-isopropylmalate/(R)-2-methylmalate dehydratase large subunit: leuC; 3-isopropylmalate/(R)-2-methylmalate dehydratase small subunit: leuD.
(4) D-erythro-3-Methylmalate <=> 2-Oxobutanoate. 2-Oxobutanoate + CO2 + NADH + H+ <=> D-erythro-3-Methylmalate + NAD+ (R00994, EC 1.1.1.85). Catalysed by 3-isopropylmalate dehydrogenase: D1823_13405, leuB (D1823_14175).

## Further reactions
  Pyruvate => Parapyruvate. Parapyruvate <=> 2 Pyruvate (R00008, EC 4.1.3.17). Catalysed by 4-hydroxy-4-methyl-2-oxoglutarate aldolase: D1823_00710.
  Pyruvate => (S)-2-Acetolactate. (S)-2-Acetolactate + CO2 <=> 2 Pyruvate (R00226, EC 2.2.1.6). Catalysed by acetolactate synthase I/II/III large subunit: D1823_20605, D1823_08565, D1823_09025, D1823_03690, D1823_17935; acetolactate synthase I/III small subunit: D1823_03685.
  Propanoyl-CoA + Glyoxylate <=> L-erythro-3-Methylmalyl-CoA (R00934, EC 4.1.3.24). Catalysed by malyl-CoA/(S)-citramalyl-CoA lyase: D1823_20490, D1823_18170.
  L-erythro-3-Methylmalyl-CoA <=> 2-Methylfumaryl-CoA. L-erythro-3-Methylmalyl-CoA <=> 2-Methylfumaryl-CoA + H2O (R05076, EC 4.2.1.148). Catalysed by 2-methylfumaryl-CoA hydratase: D1823_12155.
  Itaconate <=> Itaconyl-CoA. ATP + Itaconate + CoA <=> ADP + Orthophosphate + Itaconyl-CoA (R02404, EC 6.2.1.5). Catalysed by succinyl-CoA synthetase alpha subunit: D1823_12205; succinyl-CoA synthetase beta subunit: D1823_12195.
  (3S)-Citramalyl-CoA <=> Pyruvate. (3S)-Citramalyl-CoA <=> Acetyl-CoA + Pyruvate (R00237, EC 4.1.3.25). Catalysed by malyl-CoA/(S)-citramalyl-CoA lyase: D1823_20490, D1823_18170.
